3-hydroxypropanoate/4-hydroxybutanate cycle in an organism or community that the file does not name
Subsystem of GCF_000154205.1_ASM15420v1_genomic (zimmmermann-kogadeeva-group/GEMsembler), a genome-scale metabolic model of an organism or community that the file does not name. It holds 9 reactions and 8 genes.

1. (R)-Methylmalonyl-CoA CoA-carbonylmutase, EC 5.4.99.2
   L-methylmalonyl-CoA ⇌ Succinyl-CoA  (cytosol)
   Genes: NZ_DS362242.1_154691_152571 and NZ_DS362242.1_156648_154759

2. Propanoyl-CoA:carbon-dioxide ligase (ADP-forming), EC 6.4.1.3
   ATP + H2CO3 + Propionyl-CoA → H+ + ADP + Phosphate + D-methylmalonyl-CoA  (cytosol)
   Genes: NZ_DS362241.1_124462_125934 or NZ_DS362246.1_227672_226218

3. Methylmalonyl-CoA epimerase, EC 5.1.99.1
   L-methylmalonyl-CoA ⇌ D-methylmalonyl-CoA  (cytosol)

4. Acetyl-CoA carbon-dioxide ligase, EC 2.1.3.15
   Acetyl-CoA + carboxybiotin → Malonyl-CoA + BIOT  (cytosol)
   Genes: NZ_DS362246.1_229860_228463

5. butanoyl-CoA:carbon-dioxide ligase (ADP-forming), EC 6.4.1.3
   4 H+ + ATP + H2CO3 + Butyryl-CoA → ADP + Phosphate + Ethylmalonyl-CoA  (cytosol)
   Genes: NZ_DS362241.1_124462_125934 or NZ_DS362246.1_227672_226218

6. 4-hydroxybutyrate:CoA ligase (AMP-forming), EC 6.2.1.40
   ATP + CoA + 4-Hydroxybutanoate → H+ + AMP + PPi + 4-Hydroxybutyryl-CoA  (cytosol)
   Genes: NZ_DS362234.1_80898_82526

7. 3-hydroxypropionate:NADP+ oxidoreductase, EC 1.1.1.298
   H+ + NADPH + 3-Oxopropanoate → NADP + Hydracrylic acid  (cytosol)
   Genes: NZ_DS362244.1_145276_146025

8. biotin-carboxyl-carrier-protein:carbon-dioxide ligase (ADP-forming), EC 6.3.4.14
   ATP + H2CO3 + Holo-[carboxylase] → H+ + ADP + Phosphate + Carboxybiotin-carboxyl-carrier protein  (cytosol)
   Genes: NZ_DS362246.1_229866_228532

9. Acetyl-CoA:carbon-dioxide ligase (ADP-forming), EC 2.1.3.15
   Acetyl-CoA + Carboxybiotin-carboxyl-carrier protein → Malonyl-CoA + Holo-[carboxylase]  (cytosol)
   Genes: NZ_DS362246.1_229860_228463

Genes: NZ_DS362242.1_154691_152571, NZ_DS362242.1_156648_154759, NZ_DS362241.1_124462_125934, NZ_DS362246.1_227672_226218, NZ_DS362246.1_229860_228463, NZ_DS362246.1_229866_228532, NZ_DS362234.1_80898_82526, NZ_DS362244.1_145276_146025